Tyrosine, Tryptophan, and Phenylalanine Metabolism in an organism or community that the file does not name
Subsystem of SRR9222439.asm1 (Gibbons-Lab/2021_microbiome_course_data), a genome-scale metabolic model of an organism or community that the file does not name. It holds 22 reactions and 29 genes.
The model file names no subsystems; reactions are grouped by the subsystem or pathway that their identifiers have in BiGG, VMH, KEGG or MetaCyc, so a group may be only a fragment of its pathway.

1. Aldehyde dehydrogenase  indole 3 acetaldehyde  NADP, EC 1.2.1.5
   H2O + Indole 3 acetaldehyde + Nicotinamide adenine dinucleotide phosphate => 2 H+ + Indole 3 acetate + Nicotinamide adenine dinucleotide phosphate - reduced  (cytosol)
   Genes: k141_17_30

2. Amidase, EC 3.5.1.11, 3.5.1.4
   H2O + 2 Phenylacetamide => Ammonium + Phenylacetic acid  (cytosol)
   Genes: k141_56_150

3. 3-deoxy-D-arabino-heptulosonate 7-phosphate synthetase, EC 2.5.1.54
   D-Erythrose 4-phosphate + H2O + Phosphoenolpyruvate => 2-Dehydro-3-deoxy-D-arabino-heptonate 7-phosphate + Phosphate  (cytosol)
   Genes: k141_38_67 or k141_38_68

4. 3-dehydroquinate synthase, EC 4.2.3.4
   2-Dehydro-3-deoxy-D-arabino-heptonate 7-phosphate => 3-Dehydroquinate + Phosphate  (cytosol)
   Genes: k141_38_70

5. 3-dehydroquinate dehydratase, irreversible, EC 4.2.1.10
   3-Dehydroquinate => 3-Dehydroshikimate + H2O  (cytosol)
   Genes: k141_38_70 or k141_38_76 or k141_72_67

6. Shikimate dehydrogenase, EC 1.1.1.25, 1.1.1.282
   3-Dehydroshikimate + H+ + Nicotinamide adenine dinucleotide phosphate - reduced <=> Nicotinamide adenine dinucleotide phosphate + Shikimate  (cytosol)
   Genes: k141_38_70 or k141_38_74

7. Shikimate kinase, EC 2.7.1.71
   ATP + Shikimate => ADP + H+ + Shikimate 5-phosphate  (cytosol)
   Genes: k141_38_70 or k141_38_75

8. 3-phosphoshikimate 1-carboxyvinyltransferase, EC 2.5.1.19
   Phosphoenolpyruvate + Shikimate 5-phosphate <=> 5-O-(1-Carboxyvinyl)-3-phosphoshikimate + Phosphate  (cytosol)
   Genes: k141_38_70 or k141_38_71

9. Chorismate synthase, EC 4.2.3.5
   5-O-(1-Carboxyvinyl)-3-phosphoshikimate => Chorismate + Phosphate  (cytosol)
   Genes: k141_38_72

10. Anthranilate synthase, EC 4.1.3.27
   Chorismate + L-Glutamine => Anthranilate + L-Glutamate + H+ + Pyruvate  (cytosol)
   Genes: k141_17_23 or k141_17_24 or k141_17_25 or (k141_17_23 and k141_17_25) or (k141_17_24 and k141_17_25)

11. Anthranilate phosphoribosyltransferase, EC 2.4.2.18
   Anthranilate + 5-Phospho-alpha-D-ribose 1-diphosphate => Diphosphate + N-(5-Phospho-D-ribosyl)anthranilate  (cytosol)
   Genes: k141_17_23 or k141_17_25

12. Phosphoribosylanthranilate isomerase (irreversible), EC 5.3.1.24
   N-(5-Phospho-D-ribosyl)anthranilate => 1-(2-Carboxyphenylamino)-1-deoxy-D-ribulose 5-phosphate  (cytosol)
   Genes: k141_17_21 or k141_17_22 or k141_67_68

13. Indole-3-glycerol-phosphate synthase, EC 4.1.1.48
   1-(2-Carboxyphenylamino)-1-deoxy-D-ribulose 5-phosphate + H+ => C'-(3-Indolyl)-glycerol 3-phosphate + CO2 + H2O  (cytosol)
   Genes: k141_17_22 or k141_17_24

14. Tryptophan synthase (indoleglycerol phosphate), EC 4.2.1.20
   C'-(3-Indolyl)-glycerol 3-phosphate + L-Serine => Glyceraldehyde 3-phosphate + H2O + L-Tryptophan  (cytosol)
   Genes: k141_17_19 or k141_17_20 or (k141_17_19 and k141_17_20) or (k141_17_19 and k141_56_317) or (k141_17_19 and k141_17_20 and k141_56_317)

15. Tryptophan synthase (indoleglycerol phosphate), EC 4.1.2.8, 4.2.1.20
   C'-(3-Indolyl)-glycerol 3-phosphate => Glyceraldehyde 3-phosphate + Indole  (cytosol)
   Genes: k141_17_19 or k141_17_20 or (k141_17_19 and k141_17_20)

16. Tryptophan synthase (indole), EC 4.2.1.122, 4.2.1.20
   Indole + L-Serine => H2O + L-Tryptophan  (cytosol)
   Genes: k141_17_20 or k141_56_317 or (k141_17_19 and k141_17_20)

17. Phenylalanine transaminase, EC 2.6.1.1, 2.6.1.5, 2.6.1.57, 2.6.1.9
   2-Oxoglutarate + L-Phenylalanine <=> L-Glutamate + Phenylpyruvate  (cytosol)
   Genes: k141_67_65 or k141_67_67 or k141_68_65 or k141_76_132 or k141_76_357 or k141_76_389

18. Tyrosine transaminase, EC 2.6.1.1, 2.6.1.5, 2.6.1.57, 2.6.1.9
   2-Oxoglutarate + L-Tyrosine <=> 3-(4-Hydroxyphenyl)pyruvate + L-Glutamate  (cytosol)
   Genes: k141_67_65 or k141_67_67 or k141_68_65 or k141_76_132 or k141_76_357 or k141_76_389

19. Tyrosine transaminase  irreversible, EC 2.6.1.1, 2.6.1.5, 2.6.1.57, 2.6.1.9
   3-(4-Hydroxyphenyl)pyruvate + L-Glutamate => 2-Oxoglutarate + L-Tyrosine  (cytosol)
   Genes: k141_76_357

20. Chorismate mutase, EC 5.4.99.5
   Chorismate => Prephenate  (cytosol)
   Genes: k141_38_68 or k141_38_73 or k141_76_489

21. Prephenate dehydrogenase, EC 1.3.1.12
   Nicotinamide adenine dinucleotide + Prephenate => 3-(4-Hydroxyphenyl)pyruvate + CO2 + Nicotinamide adenine dinucleotide - reduced  (cytosol)
   Genes: k141_38_69

22. Prephenate dehydratase, EC 4.2.1.51, 4.2.1.91
   H+ + Prephenate => CO2 + H2O + Phenylpyruvate  (cytosol)
   Genes: k141_38_73

Genes: k141_17_30, k141_56_150, k141_17_23, k141_17_25, k141_17_24, k141_38_68, k141_38_73, k141_76_489, k141_38_72, k141_38_67, k141_38_70, k141_38_76, k141_72_67, k141_17_22, k141_67_65, k141_67_67, k141_68_65, k141_76_132, k141_76_357, k141_76_389, k141_38_69, k141_17_21, k141_67_68, k141_38_71, k141_38_74, k141_38_75, k141_17_19, k141_17_20, k141_56_317